Nucleotide salvage pathway in Bacillus cereus SJ1
Subsystem of AGORA2 Bacillus cereus SJ1, a genome-scale metabolic model of Bacillus cereus SJ1, version 2.01. It holds 4 reactions and 5 genes.

reaction | equation | compartment | EC | gene rule | PMID
ADPT: Adenine Phosphoribosyltransferase | Adenine + 5-Phospho-alpha-D-ribose 1-diphosphate -> AMP + Diphosphate | cytosol | 2.4.2.7, 2.4.2.8 | BCSJ1_RS27470 | -
GUAPRT: Guanine Phosphoribosyltransferase | Guanine + 5-Phospho-alpha-D-ribose 1-diphosphate -> GMP + Diphosphate | cytosol | 2.4.2.22, 2.4.2.7, 2.4.2.8 | BCSJ1_RS27240 or BCSJ1_RS20800 | -
HXPRT: Hypoxanthine Phosphoribosyltransferase (Hypoxanthine) | Hypoxanthine + 5-Phospho-alpha-D-ribose 1-diphosphate -> IMP + Diphosphate | cytosol | 2.4.2.8 | BCSJ1_RS27240 or BCSJ1_RS20800 | -
UPPRT: uracil phosphoribosyltransferase | 5-Phospho-alpha-D-ribose 1-diphosphate + uracil -> Diphosphate + UMP | cytosol | 2.4.2.9 | BCSJ1_RS23125 and (BCSJ1_RS05130 or BCSJ1_RS23125) | -